One subsystem of gel_base_model (margu2/iGEL604-GEM), a genome-scale metabolic model of an organism or community that the file does not name: 36 reactions and 27 genes.

reaction | equation | compartment | EC | gene rule | PMID
ATP:D-ribose 5-phosphotransferase | ATP + D-Ribose <-> ADP + D-Ribose 5-phosphate | system | 2.7.1.15 | IB49_08685 | -
ATP:D-ribose-5-phosphate diphosphotransferase | ATP + D-Ribose 5-phosphate <-> AMP + 5-Phospho-alpha-D-ribose 1-diphosphate | system | 2.7.6.1 | IB49_10425 | -
D-ribose-5-phosphate aldose-ketose-isomerase | D-Ribose 5-phosphate <-> D-Ribulose 5-phosphate | system | 5.3.1.6 | IB49_09400 | -
6-phospho-D-gluconate:NADP+ 2-oxidoreductase (decarboxylating) | NADP+ + 6-Phospho-D-gluconate <-> NADPH + CO2 + H+ + D-Ribulose 5-phosphate | system | 1.1.1.44, 1.1.1.351 | IB49_03505 | -
D-Ribulose-5-phosphate 3-epimerase | D-Ribulose 5-phosphate <-> D-Xylulose 5-phosphate | system | 5.1.3.1 | IB49_16120 | -
sedoheptulose-7-phosphate:D-glyceraldehyde-3-phosphate glycolaldehyde transferase | D-Glyceraldehyde 3-phosphate + Sedoheptulose 7-phosphate <-> D-Ribose 5-phosphate + D-Xylulose 5-phosphate | system | 2.2.1.1 | IB49_16905 | -
D-Ribose 1,5-phosphomutase | alpha-D-Ribose 1-phosphate <-> D-Ribose 5-phosphate | system | 5.4.2.2, 5.4.2.7 | IB49_13260 or IB49_03370 or IB49_12195 | -
beta-D-Fructose 6-phosphate:D-glyceraldehyde-3-phosphate glycolaldehyde transferase | D-Glyceraldehyde 3-phosphate + beta-D-Fructose 6-phosphate <-> D-Xylulose 5-phosphate + D-Erythrose 4-phosphate | system | 2.2.1.1 | IB49_16905 | -
sedoheptulose-7-phosphate:D-glyceraldehyde-3-phosphate glyceronetransferase | D-Glyceraldehyde 3-phosphate + Sedoheptulose 7-phosphate <-> D-Erythrose 4-phosphate + beta-D-Fructose 6-phosphate | system | 2.2.1.2 | IB49_09480 | -
diphosphate:beta-D-fructose-6-phosphate 1-phosphotransferase | Diphosphate + beta-D-Fructose 6-phosphate <-> Orthophosphate + beta-D-Fructose 1,6-bisphosphate | system | 2.7.1.90 | IB49_05585 | -
beta-D-fructose-1,6-bisphosphate D-glyceraldehyde-3-phosphate-lyase (glycerone-phosphate-forming) | beta-D-Fructose 1,6-bisphosphate <-> Glycerone phosphate + D-Glyceraldehyde 3-phosphate | system | 4.1.2.13 | IB49_09485 | -
D-glyceraldehyde 3-phosphate:NADP+ oxidoreductase | H2O + NADP+ + D-Glyceraldehyde 3-phosphate <-> NADPH + H+ + 3-Phospho-D-glycerate | system | 1.2.1.9, 1.2.1.90 | IB49_01455 | -
D-glyceraldehyde-3-phosphate:NAD+ oxidoreductase | H2O + NAD+ + D-Glyceraldehyde 3-phosphate <-> NADH + H+ + 3-Phospho-D-glycerate | system | 1.2.1.90 | IB49_01455 | -
2-deoxy-D-ribose-5-phosphate acetaldehyde-lyase (D-glyceraldehyde-3-phosphate-forming) | 2-Deoxy-D-ribose 5-phosphate <-> Acetaldehyde + D-Glyceraldehyde 3-phosphate | system | 4.1.2.4 | IB49_04300 | -
2-dehydro-3-deoxy-6-phospho-D-gluconate D-glyceraldehyde-3-phosphate-lyase (pyruvate-forming) | 2-Dehydro-3-deoxy-6-phospho-D-gluconate <-> Pyruvate + D-Glyceraldehyde 3-phosphate | system | 4.1.2.14, 4.1.2.55 | IB49_01635 | -
ATP:D-fructose-6-phosphate 1-phosphotransferase | ATP + beta-D-Fructose 6-phosphate <-> ADP + beta-D-Fructose 1,6-bisphosphate | system | 2.7.1.11 | IB49_05585 or IB49_01215 | -
beta-D-Fructose 1,6-bisphosphate 1-phosphohydrolase | H2O + beta-D-Fructose 1,6-bisphosphate <-> Orthophosphate + beta-D-Fructose 6-phosphate | system | 3.1.3.11 | IB49_09470 | -
alpha-D-Glucose 6-phosphate ketol-isomerase | alpha-D-Glucose 6-phosphate <-> beta-D-Fructose 6-phosphate | system | 5.3.1.9 | IB49_06610 | -
D-arabino-hex-3-ulose-6-phosphate isomerase | D-arabino-Hex-3-ulose 6-phosphate <-> beta-D-Fructose 6-phosphate | system | 5.3.1.27 | IB49_02240 or IB49_02235 | -
D-arabino-hex-3-ulose-6-phosphate formaldehyde-lyase (D-ribulose-5-phosphate-forming) | Formaldehyde + D-Ribulose 5-phosphate <-> D-arabino-Hex-3-ulose 6-phosphate | system | 4.1.2.43 | IB49_02240 | -
6-phospho-D-gluconate:NAD+ 2-oxidoreductase (decarboxylating) | NAD+ + 6-Phospho-D-gluconate <-> NADH + CO2 + H+ + D-Ribulose 5-phosphate | system | 1.1.1.343, 1.1.1.351 | IB49_03505 | -
beta-D-Glucose:NAD+ 1-oxoreductase | NAD+ + beta-D-Glucose <-> NADH + H+ + D-Glucono-1,5-lactone | system | 1.1.1.47 | IB49_16180 | -
beta-D-Glucose:NADP+ 1-oxoreductase | NADP+ + beta-D-Glucose <-> NADPH + H+ + D-Glucono-1,5-lactone | system | 1.1.1.47 | IB49_16180 | -
2-amino-2-deoxy-D-gluconate ammonia-lyase (isomerizing; 2-dehydro-3-deoxy-D-gluconate-forming) | 2-Amino-2-deoxy-D-gluconate -> Ammonia + 2-Dehydro-3-deoxy-D-gluconate | system | 4.3.1.9 | IB49_07485 | -
ATP:2-dehydro-3-deoxy-D-gluconate 6-phosphotransferase | ATP + 2-Dehydro-3-deoxy-D-gluconate <-> ADP + 2-Dehydro-3-deoxy-6-phospho-D-gluconate | system | 2.7.1.45, 2.7.1.178 | IB49_01640 | -
D-gluconate:NADP+ 2-oxidoreductase | NADP+ + D-Gluconic acid <-> NADPH + H+ + 2-Keto-D-gluconic acid | system | 1.1.1.215 | IB49_06925 | -
ATP:2-dehydro-D-gluconate 6-phosphate | ATP + 2-Keto-D-gluconic acid <-> ADP + 6-Phospho-2-dehydro-D-gluconate | system | 2.7.1.13 | IB49_01640 | -
6-Phospho-2-dehydro-D-gluconate:NAD+ 2-oxidoreductase | NAD+ + 6-Phospho-D-gluconate <-> NADH + H+ + 6-Phospho-2-dehydro-D-gluconate | system | 1.1.1.43 | IB49_06925 | -
6-phospho-D-gluconate:NADP+ 2-oxidoreductase | NADP+ + 6-Phospho-D-gluconate <-> NADPH + H+ + 6-Phospho-2-dehydro-D-gluconate | system | 1.1.1.43 | IB49_06925 | -
alpha-D-Glucose 6-phosphate ketol-isomerase | alpha-D-Glucose 6-phosphate <-> beta-D-Glucose 6-phosphate | system | 5.1.3.15, 5.3.1.9 | IB49_06610 | -
beta-D-glucose-6-phosphate:NADP+ 1-oxoreductase | NADP+ + beta-D-Glucose 6-phosphate <-> NADPH + H+ + D-Glucono-1,5-lactone 6-phosphate | system | 1.1.1.49, 1.1.1.363 | IB49_03475 | -
beta-D-glucose-6-phosphate:NAD+ 1-oxidoreductase | NAD+ + beta-D-Glucose 6-phosphate <-> NADH + H+ + D-Glucono-1,5-lactone 6-phosphate | system | 1.1.1.363, 1.1.1.388 | IB49_03475 | -
2-deoxy-D-ribose 1-phosphate 1,5-phosphomutase | 2-Deoxy-D-ribose 1-phosphate <-> 2-Deoxy-D-ribose 5-phosphate | system | 5.4.2.7 | IB49_03370 | -
Deoxyribokinase | ADP + 2-Deoxy-D-ribose 5-phosphate <-> ATP + Deoxyribose | system | 2.7.1.15 | IB49_08685 | -
D-glyceraldehyde:NADP+ oxidoreductase | H2O + NADP+ + D-Glyceraldehyde <-> NADPH + H+ + D-Glycerate | system | 1.2.1.89 | IB49_11230 | -
ATP:(R)-glycerate 2-phosphotransferase | ATP + D-Glycerate <-> ADP + 2-Phospho-D-glycerate | system | 2.7.1.165 | IB49_09940 | -

Genes: IB49_10425, IB49_08685, IB49_09400, IB49_13260, IB49_03370, IB49_12195, IB49_01455, IB49_04300, IB49_09485, IB49_16180, IB49_03505, IB49_16120, IB49_01640, IB49_07485, IB49_16905, IB49_06925, IB49_09480, IB49_05585, IB49_03475, IB49_06610, IB49_01215, IB49_09470, IB49_02240, IB49_01635, IB49_09940, IB49_02235, IB49_11230

Subsystem: Pentose phosphate pathway